One subsystem of Path2Models BMID000000140503, a genome-scale metabolic model of Novosphingobium aromaticivorans (strain DSM 12444): 4 reactions and 15 genes.
The model assigns no subsystems; reactions are grouped by the KEGG pathway of their KEGG reaction, so a group may be only a fragment of its pathway. Arrows are two-way because the pipeline did not curate directions.

reaction | equation | compartment | EC | gene rule | PMID
(R)-3-Hydroxybutanoate:NAD+ oxidoreductase | (R)-3-hydroxybutanoate + NAD(+) <-> H(+) + NADH(2-) + acetoacetate | intracellular | 1.1.1.30 | Saro_1750 | -
(S)-3-hydroxy-3-methylglutaryl-CoA acetoacetate-lyase (acetyl-CoA-forming) | acetoacetate + acetyl-CoA(4-) <-> (3S)-3-hydroxy-3-methylglutaryl-CoA(5-) | intracellular | 4.1.3.4 | Saro_0177 or MetaCyc_GHBU_178_MONOMER | -
succinyl-CoA:acetoacetate CoA-transferase | acetoacetate + succinyl-CoA(5-) <-> acetoacetyl-CoA(4-) + succinate(2-) | intracellular | 2.8.3.5 | Saro_0566 or Saro_0568 or Saro_3823 or Saro_3824 | -
Acetyl-CoA:acetyl-CoA C-acetyltransferase | CoA + acetoacetyl-CoA(4-) <-> 2 acetyl-CoA(4-) | intracellular | 2.3.1.16, 2.3.1.9 | Saro_0809 or Saro_1069 or Saro_1222 or Saro_2306 or Saro_2349 or Saro_2502 or Saro_3758 or Saro_3766 | -

Subsystem: Synthesis and degradation of ketone bodies